AGORA 1.03 Clostridium methylpentosum R2, DSM 5476: Terpenoid backbone biosynthesis
Organism: Clostridium methylpentosum R2, DSM 5476
11 reactions and 8 genes.

1. 1-deoxy-D-xylulose 5-phosphate synthase (DXPS), EC 2.2.1.7
   Glyceraldehyde 3-phosphate + H+ + pyruvate → CO2 + 1-deoxy-D-xylulose 5-phosphate  (cytosol)
   Genes: 537013.3.peg.1750

2. 1-deoxy-D-xylulose reductoisomerase, reversible (DXPRIr)
   1-deoxy-D-xylulose 5-phosphate + H+ + NADPH ⇌ 2-C-methyl-D-erythritol 4-phosphate + NADP+  (cytosol)
   Genes: 537013.3.peg.1472

3. 2-C-methyl-D-erythritol 4-phosphate cytidylyltransferase (MEPCT), EC 2.7.7.60
   2-C-methyl-D-erythritol 4-phosphate + CTP + H+ → 4-(cytidine 5-diphospho)-2-C-methyl-D-erythritol + Diphosphate  (cytosol)
   Genes: 537013.3.peg.413

4. 4-(cytidine 5-diphospho)-2-C-methyl-D-erythritol kinase (CDPMEK), EC 2.7.1.148
   4-(cytidine 5-diphospho)-2-C-methyl-D-erythritol + ATP → 2-phospho-4-(cytidine 5-diphospho)-2-C-methyl-D-erythritol + ADP + H+  (cytosol)
   Genes: 537013.3.peg.2067

5. 2-C-methyl-D-erythritol 2,4-cyclodiphosphate synthase (MECDPS), EC 4.6.1.12
   2-phospho-4-(cytidine 5-diphospho)-2-C-methyl-D-erythritol → 2-C-methyl-D-erythritol 2,4-cyclodiphosphate + CMP  (cytosol)
   Genes: 537013.3.peg.412

6. 2C-methyl-D-erythritol 2,4 cyclodiphosphate dehydratase (MECDPDH2)
   2-C-methyl-D-erythritol 2,4-cyclodiphosphate + NADH → 1-hydroxy-2-methyl-2-(E)-butenyl 4-diphosphate + H2O + NAD+  (cytosol)
   Genes: 537013.3.peg.1475

7. 4-hydroxy-3-methylbut-2-enyl diphosphate reductase (NADP), reversible (DMPPS2r)
   1-hydroxy-2-methyl-2-(E)-butenyl 4-diphosphate + H+ + NADPH ⇌ Dimethylallyl diphosphate + H2O + NADP+  (cytosol)

8. 1-hydroxy-2-methyl-2-(E)-butenyl 4-diphosphate reductase (ipdp) (IPDPS), EC 1.17.1.2
   1-hydroxy-2-methyl-2-(E)-butenyl 4-diphosphate + H+ + NADH → H2O + Isopentenyl diphosphate + NAD+  (cytosol)

9. geranylgeranyltranstransferase (GGTT), EC 2.5.1.81
   2-trans,6-trans,10-trans-geranylgeranyl diphosphate(3-) + Isopentenyl diphosphate → all-trans-Pentaprenyl diphosphate + Diphosphate  (cytosol)
   Genes: 537013.3.peg.1099 or 537013.3.peg.445

10. trans-pentaprenyltranstransferase (PPTT), EC 2.5.1.-
   Isopentenyl diphosphate + all-trans-Pentaprenyl diphosphate → all-trans-Hexaprenyl diphosphate + Diphosphate  (cytosol)
   Genes: 537013.3.peg.1099 or 537013.3.peg.445

11. trans-hexaprenyltranstransferase (HEXTT), EC 2.5.1.-
   all-trans-Hexaprenyl diphosphate + Isopentenyl diphosphate → all-trans-Heptaprenyl diphosphate + Diphosphate  (cytosol)
   Genes: 537013.3.peg.1099 or 537013.3.peg.445

Genes: 537013.3.peg.2067, 537013.3.peg.1472, 537013.3.peg.1750, 537013.3.peg.1099, 537013.3.peg.445, 537013.3.peg.1475, 537013.3.peg.412, 537013.3.peg.413